A KEGG organism pathway
Organism: Chondromyces crocatus (Prokaryotes > Bacteria > Myxococcota > Chondromyces)
Derived from the reference map by orthology, which does not show that the pathway is active here.

Reaction sequence 1:
Step 1: L-Aspartate => 4-Phospho-L-aspartate. ATP + L-Aspartate <=> ADP + 4-Phospho-L-aspartate (R00480, EC 2.7.2.4). Catalysed by aspartate kinase: CMC5_017680, CMC5_024890, CMC5_061620.
Step 2: 4-Phospho-L-aspartate => L-Aspartate 4-semialdehyde. L-Aspartate 4-semialdehyde + Orthophosphate + NADP+ <=> 4-Phospho-L-aspartate + NADPH + H+ (R02291, EC 1.2.1.11). Catalysed by aspartate-semialdehyde dehydrogenase: asd (CMC5_042870).
Step 3: L-Aspartate 4-semialdehyde => (2S,4S)-4-Hydroxy-2,3,4,5-tetrahydrodipicolinate. L-Aspartate 4-semialdehyde + Pyruvate <=> (2S,4S)-4-Hydroxy-2,3,4,5-tetrahydrodipicolinate + H2O (R10147, EC 4.3.3.7). Catalysed by 4-hydroxy-tetrahydrodipicolinate synthase: dapA (CMC5_003310), dapA (CMC5_045520).
Step 4: (2S,4S)-4-Hydroxy-2,3,4,5-tetrahydrodipicolinate => 2,3,4,5-Tetrahydrodipicolinate. 2,3,4,5-Tetrahydrodipicolinate + NAD+ + H2O <=> (2S,4S)-4-Hydroxy-2,3,4,5-tetrahydrodipicolinate + NADH + H+ (R04198, EC 1.17.1.8). Catalysed by 4-hydroxy-tetrahydrodipicolinate reductase: dapB (CMC5_003300). Alternatively: 2,3,4,5-Tetrahydrodipicolinate + NADP+ + H2O <=> (2S,4S)-4-Hydroxy-2,3,4,5-tetrahydrodipicolinate + NADPH + H+ (R04199, EC 1.17.1.8). Catalysed by 4-hydroxy-tetrahydrodipicolinate reductase: dapB.
Step 5: 2,3,4,5-Tetrahydrodipicolinate => N-Succinyl-2-L-amino-6-oxoheptanedioate. Succinyl-CoA + 2,3,4,5-Tetrahydrodipicolinate + H2O <=> CoA + N-Succinyl-2-L-amino-6-oxoheptanedioate (R04365, EC 2.3.1.117). Catalysed by 2,3,4,5-tetrahydropyridine-2,6-dicarboxylate N-succinyltransferase: dapD (CMC5_056330).
Step 6: N-Succinyl-2-L-amino-6-oxoheptanedioate => N-Succinyl-LL-2,6-diaminoheptanedioate. N-Succinyl-LL-2,6-diaminoheptanedioate + 2-Oxoglutarate <=> N-Succinyl-2-L-amino-6-oxoheptanedioate + L-Glutamate (R04475, EC 2.6.1.17). Catalysed by acetylornithine/N-succinyldiaminopimelate aminotransferase: argD (CMC5_000050); N-succinyldiaminopimelate aminotransferase: CMC5_043680.
Step 7: N-Succinyl-LL-2,6-diaminoheptanedioate => LL-2,6-Diaminoheptanedioate. N-Succinyl-LL-2,6-diaminoheptanedioate + H2O <=> Succinate + LL-2,6-Diaminoheptanedioate (R02734, EC 3.5.1.18). Catalysed by succinyl-diaminopimelate desuccinylase: dapE (CMC5_056320).
Step 8: LL-2,6-Diaminoheptanedioate <=> meso-2,6-Diaminoheptanedioate (R02735, EC 5.1.1.7). Catalysed by diaminopimelate epimerase: CMC5_005300.
Step 9: meso-2,6-Diaminoheptanedioate => L-Lysine. meso-2,6-Diaminoheptanedioate <=> L-Lysine + CO2 (R00451, EC 4.1.1.20). Catalysed by diaminopimelate decarboxylase: lysA (CMC5_037950).

Reaction sequence 2:
Step 1: L-Glutamate => N-Acetyl-L-glutamate. Acetyl-CoA + L-Glutamate <=> CoA + N-Acetyl-L-glutamate (R00259, EC 2.3.1.1). Catalysed by bifunctional N-acetylglutamate synthase/kinase: argB (CMC5_043080).
Step 2: N-Acetyl-L-glutamate => N-Acetyl-L-glutamate 5-phosphate. ATP + N-Acetyl-L-glutamate <=> ADP + N-Acetyl-L-glutamate 5-phosphate (R02649, EC 2.7.2.8). Catalysed by acetylglutamate kinase: argB (CMC5_013350); bifunctional N-acetylglutamate synthase/kinase: argB.
Step 3: N-Acetyl-L-glutamate 5-phosphate => N-Acetyl-L-glutamate 5-semialdehyde. N-Acetyl-L-glutamate 5-semialdehyde + Orthophosphate + NADP+ <=> N-Acetyl-L-glutamate 5-phosphate + NADPH + H+ (R03443, EC 1.2.1.38). Catalysed by N-acetyl-gamma-glutamyl-phosphate reductase: argC (CMC5_043090).
Step 4: N-Acetyl-L-glutamate 5-semialdehyde => N-Acetylornithine. N-Acetylornithine + 2-Oxoglutarate <=> N-Acetyl-L-glutamate 5-semialdehyde + L-Glutamate (R02283, EC 2.6.1.11). Catalysed by acetylornithine/N-succinyldiaminopimelate aminotransferase: argD.
Step 5: N-Acetylornithine + Carbamoyl phosphate => N-Acetyl-L-citrulline. Carbamoyl phosphate + N-Acetylornithine <=> Orthophosphate + N-Acetyl-L-citrulline (R07245, EC 2.1.3.9). Catalysed by N-acetylornithine carbamoyltransferase: CMC5_043050.
Step 6: N-Acetyl-L-citrulline => L-Citrulline. N-Acetyl-L-citrulline + H2O <=> Acetate + L-Citrulline (R09107, EC 3.5.1.16). Catalysed by acetylornithine deacetylase: argE (CMC5_043070), argE (CMC5_073600).
Step 7: L-Citrulline + L-Aspartate => N-(L-Arginino)succinate. ATP + L-Citrulline + L-Aspartate <=> AMP + Diphosphate + N-(L-Arginino)succinate (R01954, EC 6.3.4.5). Catalysed by argininosuccinate synthase: argG (CMC5_004340), argG (CMC5_043060).
Step 8: N-(L-Arginino)succinate => L-Arginine + Fumarate. N-(L-Arginino)succinate <=> Fumarate + L-Arginine (R01086, EC 4.3.2.1). Catalysed by argininosuccinate lyase: argH (CMC5_043100).

Reaction sequence 3:
Step 1: Glycerone phosphate <=> D-Glyceraldehyde 3-phosphate. D-Glyceraldehyde 3-phosphate <=> Glycerone phosphate (R01015, EC 5.3.1.1). Catalysed by triosephosphate isomerase (TIM): tpiA (CMC5_016460).
Step 2: D-Glyceraldehyde 3-phosphate <=> 3-Phospho-D-glyceroyl phosphate. D-Glyceraldehyde 3-phosphate + Orthophosphate + NAD+ <=> 3-Phospho-D-glyceroyl phosphate + NADH + H+ (R01061, EC 1.2.1.12). Catalysed by glyceraldehyde 3-phosphate dehydrogenase (phosphorylating): gap (CMC5_016440).
Step 3: 3-Phospho-D-glyceroyl phosphate <=> 3-Phospho-D-glycerate. ATP + 3-Phospho-D-glycerate <=> ADP + 3-Phospho-D-glyceroyl phosphate (R01512, EC 2.7.2.3). Catalysed by phosphoglycerate kinase: pgk (CMC5_016450).
Step 4: 3-Phospho-D-glycerate <=> 2-Phospho-D-glycerate. 2-Phospho-D-glycerate <=> 3-Phospho-D-glycerate (R01518, EC 5.4.2.11, 5.4.2.12). Catalysed by 2,3-bisphosphoglycerate-dependent phosphoglycerate mutase: gpmA (CMC5_029150); 2,3-bisphosphoglycerate-independent phosphoglycerate mutase: gpmA (CMC5_020860); 2,3-bisphosphoglycerate-dependent phosphoglycerate mutase: gpm (CMC5_005880).
Step 5: 2-Phospho-D-glycerate <=> Phosphoenolpyruvate. 2-Phospho-D-glycerate <=> Phosphoenolpyruvate + H2O (R00658, EC 4.2.1.11). Catalysed by enolase 1/2/3: CMC5_083340.
Step 6: Phosphoenolpyruvate => Pyruvate. ATP + Pyruvate <=> ADP + Phosphoenolpyruvate (R00200, EC 2.7.1.40). Catalysed by pyruvate kinase: pyk (CMC5_037960), CMC5_075000.

Reaction sequence 4:
Step 1: L-Aspartate => 4-Phospho-L-aspartate. Reaction R00480 (CMC5_017680, CMC5_024890, CMC5_061620), as in step 1 of reaction sequence 1.
Step 2: 4-Phospho-L-aspartate => L-Aspartate 4-semialdehyde. Reaction R02291 (asd), as in step 2 of reaction sequence 1.
Step 3: L-Aspartate 4-semialdehyde => L-Homoserine. L-Homoserine + NAD+ <=> L-Aspartate 4-semialdehyde + NADH + H+ (R01773, EC 1.1.1.3). Catalysed by homoserine dehydrogenase: hom (CMC5_030550). Alternatively: L-Homoserine + NADP+ <=> L-Aspartate 4-semialdehyde + NADPH + H+ (R01775, EC 1.1.1.3). Catalysed by homoserine dehydrogenase: hom.
Step 4: L-Homoserine => O-Phospho-L-homoserine. ATP + L-Homoserine <=> ADP + O-Phospho-L-homoserine (R01771, EC 2.7.1.39). Catalysed by homoserine kinase type II: CMC5_015020.
Step 5: O-Phospho-L-homoserine => L-Threonine. O-Phospho-L-homoserine + H2O <=> L-Threonine + Orthophosphate (R01466, EC 4.2.3.1). Catalysed by threonine synthase: thrC (CMC5_011060).

Reaction sequence 5:
Step 1: D-Fructose 6-phosphate + D-Glyceraldehyde 3-phosphate <=> D-Erythrose 4-phosphate + D-Xylulose 5-phosphate (R01067, EC 2.2.1.1). Catalysed by transketolase: tkt (CMC5_050070), CMC5_053730.
Step 2: D-Erythrose 4-phosphate + D-Fructose 6-phosphate <=> Sedoheptulose 7-phosphate + D-Glyceraldehyde 3-phosphate. Sedoheptulose 7-phosphate + D-Glyceraldehyde 3-phosphate <=> D-Erythrose 4-phosphate + D-Fructose 6-phosphate (R08575, EC 2.2.1.2). Catalysed by transaldolase: CMC5_000390, CMC5_045840.
Step 3: Sedoheptulose 7-phosphate + D-Glyceraldehyde 3-phosphate <=> D-Ribose 5-phosphate + D-Xylulose 5-phosphate (R01641, EC 2.2.1.1). Catalysed by transketolase: tkt, CMC5_053730.
Step 4: D-Xylulose 5-phosphate <=> D-Ribulose 5-phosphate. D-Ribulose 5-phosphate <=> D-Xylulose 5-phosphate (R01529, EC 5.1.3.1). Catalysed by ribulose-phosphate 3-epimerase: rpe (CMC5_005670).
Step 5: D-Ribulose 5-phosphate <=> D-Ribose 5-phosphate. D-Ribose 5-phosphate <=> D-Ribulose 5-phosphate (R01056, EC 5.3.1.6). Catalysed by ribose 5-phosphate isomerase A: CMC5_031450.

Reaction sequence 6:
Step 1: Chorismate <=> Prephenate (R01715, EC 5.4.99.5). Catalysed by chorismate mutase: CMC5_070970; chorismate mutase / prephenate dehydratase: CMC5_064460.
Step 2: Prephenate => Phenylpyruvate. Prephenate <=> Phenylpyruvate + H2O + CO2 (R01373, EC 4.2.1.51). Catalysed by chorismate mutase / prephenate dehydratase: CMC5_064460.
Step 3: Phenylpyruvate => L-Phenylalanine. L-Phenylalanine + 2-Oxoglutarate <=> Phenylpyruvate + L-Glutamate (R00694, EC 2.6.1.1, 2.6.1.57). Catalysed by aspartate aminotransferase: CMC5_000580, CMC5_053800, CMC5_059120; aromatic-amino-acid transaminase: CMC5_003590.

Reaction sequence 7:
Step 1: Oxaloacetate + Acetyl-CoA => Citrate. Citrate + CoA <=> Acetyl-CoA + H2O + Oxaloacetate (R00351, EC 2.3.3.1). Catalysed by citrate synthase: gltA (CMC5_006070), CMC5_064710, CMC5_064720.
Step 2: Citrate => Isocitrate. Citrate <=> cis-Aconitate + H2O (R01325, EC 4.2.1.3). Catalysed by aconitate hydratase: acnA (CMC5_005200), CMC5_051060. Then: Isocitrate <=> cis-Aconitate + H2O (R01900, EC 4.2.1.3). Catalysed by aconitate hydratase: acnA, CMC5_051060. Alternatively: Citrate <=> Isocitrate (R01324, EC 4.2.1.3). Catalysed by aconitate hydratase: acnA, CMC5_051060.
Step 3: Isocitrate => 2-Oxoglutarate. Isocitrate + NADP+ <=> Oxalosuccinate + NADPH + H+ (R01899, EC 1.1.1.42). Catalysed by isocitrate dehydrogenase: aceK (CMC5_020920). Then: Oxalosuccinate <=> 2-Oxoglutarate + CO2 (R00268, EC 1.1.1.42). Catalysed by isocitrate dehydrogenase: aceK. Alternatively: Isocitrate + NADP+ <=> 2-Oxoglutarate + CO2 + NADPH + H+ (R00267, EC 1.1.1.42). Catalysed by isocitrate dehydrogenase: aceK.

Reaction sequence 8:
Step 1: L-Glutamate => L-Glutamyl 5-phosphate. ATP + L-Glutamate <=> ADP + L-Glutamyl 5-phosphate (R00239, EC 2.7.2.11). Catalysed by glutamate 5-kinase: proB (CMC5_003860).
Step 2: L-Glutamyl 5-phosphate => L-Glutamate 5-semialdehyde. L-Glutamate 5-semialdehyde + Orthophosphate + NADP+ <=> L-Glutamyl 5-phosphate + NADPH + H+ (R03313, EC 1.2.1.41). Catalysed by glutamate-5-semialdehyde dehydrogenase: proA (CMC5_045170).
Step 3: L-Glutamate 5-semialdehyde => (S)-1-Pyrroline-5-carboxylate. L-Glutamate 5-semialdehyde <=> (S)-1-Pyrroline-5-carboxylate + H2O (R03314). Non-enzymatic.
Step 4: (S)-1-Pyrroline-5-carboxylate => L-Proline. L-Proline + NADP+ <=> (S)-1-Pyrroline-5-carboxylate + NADPH + H+ (R01251, EC 1.5.1.2). Catalysed by pyrroline-5-carboxylate reductase: proC (CMC5_073740).

Reaction sequence 9:
Step 1: L-Serine => O-Acetyl-L-serine. L-Serine + Acetyl-CoA <=> O-Acetyl-L-serine + CoA (R00586, EC 2.3.1.30). Catalysed by serine O-acetyltransferase: CMC5_032700, CMC5_069690.
Step 2: O-Acetyl-L-serine + Hydrogen sulfide => L-Cysteine. O-Acetyl-L-serine + Hydrogen sulfide <=> L-Cysteine + Acetate (R00897, EC 2.5.1.47). Catalysed by cysteine synthase: cysM (CMC5_021880), cysM (CMC5_032100), cysM (CMC5_032690), cysM (CMC5_032920).

Reaction sequence 10:
Step 1: L-Serine + L-Homocysteine => L-Cystathionine. L-Serine + L-Homocysteine <=> L-Cystathionine + H2O (R01290, EC 4.2.1.22). Catalysed by cystathionine beta-synthase: CMC5_013290.
Step 2: L-Cystathionine => L-Cysteine. L-Cystathionine + H2O <=> L-Cysteine + Ammonia + 2-Oxobutanoate (R01001, EC 4.4.1.1). Catalysed by cystathionine gamma-lyase: metB (CMC5_025910), metB (CMC5_050890).

Reaction sequence 11 (genes listed for only part of it):
Step 1: L-Aspartate => 4-Phospho-L-aspartate. Reaction R00480 (CMC5_017680, CMC5_024890, CMC5_061620), as in step 1 of reaction sequence 1.
Step 2: 4-Phospho-L-aspartate => L-Aspartate 4-semialdehyde. Reaction R02291 (asd), as in step 2 of reaction sequence 1.
Step 3: L-Aspartate 4-semialdehyde => L-Homoserine. Reaction R01773 (hom), as in step 3 of reaction sequence 4. Alternatively: Reaction R01775 (hom), as in step 3 of reaction sequence 4.
Step 4: L-Homoserine => O-Succinyl-L-homoserine. Reaction R01777. No gene is listed for this step.
Step 5: O-Succinyl-L-homoserine => L-Cystathionine. Reaction R03260. No gene is listed for this step.
Step 6: From the product of step 3: L-Homoserine => O-Phospho-L-homoserine. Reaction R01771 (CMC5_015020), as in step 4 of reaction sequence 4.
Step 7: O-Phospho-L-homoserine => L-Cystathionine. Reaction R13363. No gene is listed for this step.
Step 8: L-Cystathionine => L-Homocysteine. Reaction R01286. No gene is listed for this step.
Step 9: L-Homocysteine => L-Methionine. 5-Methyltetrahydrofolate + L-Homocysteine <=> Tetrahydrofolate + L-Methionine (R00946, EC 2.1.1.13). Catalysed by 5-methyltetrahydrofolate--homocysteine methyltransferase: CMC5_073810; methionine synthase / methylenetetrahydrofolate reductase (NADH): CMC5_001790. Alternatively: 5-Methyltetrahydropteroyltri-L-glutamate + L-Homocysteine <=> Tetrahydropteroyltri-L-glutamate + L-Methionine (R04405, EC 2.1.1.14). Catalysed by 5-methyltetrahydropteroyltriglutamate--homocysteine methyltransferase: CMC5_024880.

Reaction sequence 12 (genes listed for only part of it):
Step 1: Phosphoenolpyruvate + D-Erythrose 4-phosphate => 2-Dehydro-3-deoxy-D-arabino-heptonate 7-phosphate. Reaction R01826. No gene is listed for this step.
Step 2: 2-Dehydro-3-deoxy-D-arabino-heptonate 7-phosphate => 3-Dehydroquinate. 2-Dehydro-3-deoxy-D-arabino-heptonate 7-phosphate <=> 3-Dehydroquinate + Orthophosphate (R03083, EC 4.2.3.4). Catalysed by shikimate kinase / 3-dehydroquinate synthase: aroB (CMC5_030730).
Step 3: 3-Dehydroquinate => 3-Dehydroshikimate. 3-Dehydroquinate <=> 3-Dehydroshikimate + H2O (R03084, EC 4.2.1.10). Catalysed by 3-dehydroquinate dehydratase II: aroQ (CMC5_070710).
Step 4: 3-Dehydroshikimate => Shikimate. Shikimate + NADP+ <=> 3-Dehydroshikimate + NADPH + H+ (R02413, EC 1.1.1.25). Catalysed by shikimate dehydrogenase: CMC5_065590.
Step 5: Shikimate => Shikimate 3-phosphate. ATP + Shikimate <=> ADP + Shikimate 3-phosphate (R02412, EC 2.7.1.71). Catalysed by shikimate kinase / 3-dehydroquinate synthase: aroB.
Step 6: Shikimate 3-phosphate => 5-O-(1-Carboxyvinyl)-3-phosphoshikimate. Phosphoenolpyruvate + Shikimate 3-phosphate <=> Orthophosphate + 5-O-(1-Carboxyvinyl)-3-phosphoshikimate (R03460, EC 2.5.1.19). Catalysed by 3-phosphoshikimate 1-carboxyvinyltransferase: aroA (CMC5_069020).
Step 7: 5-O-(1-Carboxyvinyl)-3-phosphoshikimate => Chorismate. 5-O-(1-Carboxyvinyl)-3-phosphoshikimate <=> Chorismate + Orthophosphate (R01714, EC 4.2.3.5). Catalysed by chorismate synthase: aroC (CMC5_030660).

Reaction sequence 13 (genes listed for only part of it):
Step 1: 3-Phospho-D-glycerate <=> 3-Phosphonooxypyruvate. 3-Phospho-D-glycerate + NAD+ <=> 3-Phosphonooxypyruvate + NADH + H+ (R01513, EC 1.1.1.95). Catalysed by D-3-phosphoglycerate dehydrogenase / 2-oxoglutarate reductase: CMC5_028880, CMC5_073050.
Step 2: 3-Phosphonooxypyruvate <=> O-Phospho-L-serine. O-Phospho-L-serine + 2-Oxoglutarate <=> 3-Phosphonooxypyruvate + L-Glutamate (R04173, EC 2.6.1.52). Catalysed by phosphoserine aminotransferase: CMC5_040100.
Step 3: O-Phospho-L-serine => L-Serine. Reaction R00582. No gene is listed for this step.

Further reactions:
Pyruvate => (S)-2-Acetolactate. (S)-2-Acetolactate + CO2 <=> 2 Pyruvate (R00226, EC 2.2.1.6). Catalysed by acetolactate synthase I/II/III large subunit: CMC5_064420.
3-Methyl-2-oxobutanoic acid <=> L-Valine. L-Valine + 2-Oxoglutarate <=> 3-Methyl-2-oxobutanoic acid + L-Glutamate (R01214, EC 2.6.1.42). Catalysed by branched-chain amino acid aminotransferase: ilvE (CMC5_072280), ilvE (CMC5_084320).
2-Oxobutanoate => (S)-2-Aceto-2-hydroxybutanoate. Pyruvate + 2-Oxobutanoate <=> (S)-2-Aceto-2-hydroxybutanoate + CO2 (R08648, EC 2.2.1.6). Catalysed by acetolactate synthase I/II/III large subunit: CMC5_064420.
(S)-3-Methyl-2-oxopentanoic acid <=> L-Isoleucine. L-Isoleucine + 2-Oxoglutarate <=> (S)-3-Methyl-2-oxopentanoic acid + L-Glutamate (R02199, EC 2.6.1.42). Catalysed by branched-chain amino acid aminotransferase: ilvE.
L-Threonine => 2-Oxobutanoate. L-Threonine <=> 2-Oxobutanoate + Ammonia (R00996, EC 4.3.1.19). Catalysed by threonine dehydratase: CMC5_031760.
L-Methionine => S-Adenosyl-L-methionine. Orthophosphate + Diphosphate + S-Adenosyl-L-methionine <=> ATP + L-Methionine + H2O (R00177, EC 2.5.1.6). Catalysed by S-adenosylmethionine synthetase: metK (CMC5_076810).
Chorismate => Anthranilate. Chorismate + Ammonia <=> Anthranilate + Pyruvate + H2O (R00985, EC 4.1.3.27). Catalysed by anthranilate synthase component I: trpE (CMC5_022080), CMC5_046420; anthranilate synthase component II: CMC5_052280.
Chorismate => Anthranilate. Chorismate + L-Glutamine <=> Anthranilate + Pyruvate + L-Glutamate (R00986, EC 4.1.3.27). Catalysed by anthranilate synthase component I: trpE, CMC5_046420; anthranilate synthase component II: CMC5_052280.
N-(5-Phospho-D-ribosyl)anthranilate <=> 1-(2-Carboxyphenylamino)-1-deoxy-D-ribulose 5-phosphate (R03509, EC 5.3.1.24). Catalysed by phosphoribosylanthranilate isomerase: trpF (CMC5_051690).
N-Acetylornithine => L-Ornithine. N-Acetylornithine + H2O <=> Acetate + L-Ornithine (R00669, EC 3.5.1.16). Catalysed by acetylornithine deacetylase: argE.
Carbamoyl phosphate + L-Ornithine => L-Citrulline. Carbamoyl phosphate + L-Ornithine <=> Orthophosphate + L-Citrulline (R01398, EC 2.1.3.3). Catalysed by ornithine carbamoyltransferase: arcB (CMC5_048450).
LysW-gamma-L-alpha-aminoadipyl 6-phosphate => LysW-gamma-L-alpha-aminoadipate 6-semialdehyde. LysW-gamma-L-alpha-aminoadipyl 6-phosphate + NADPH + H+ <=> LysW-gamma-L-alpha-aminoadipate 6-semialdehyde + NADP+ + Orthophosphate (R09777, EC 1.2.1.103). Catalysed by [amino group carrier protein]-6-phospho-L-2-aminoadipate/5-phospho-L-glutamate reductase: argC (CMC5_013340).
LysW-L-glutamyl 5-phosphate => LysW-L-glutamate 5-semialdehyde. LysW-L-glutamyl 5-phosphate + NADPH + H+ <=> LysW-L-glutamate 5-semialdehyde + NADP+ + Orthophosphate (R10931, EC 1.2.1.106). Catalysed by [amino group carrier protein]-6-phospho-L-2-aminoadipate/5-phospho-L-glutamate reductase: argC.
D-Fructose 6-phosphate <=> D-Fructose 1,6-bisphosphate. ATP + D-Fructose 6-phosphate <=> ADP + D-Fructose 1,6-bisphosphate (R00756, EC 2.7.1.11). Catalysed by ATP-dependent phosphofructokinase / diphosphate-dependent phosphofructokinase: pfkA (CMC5_016140), pfkA (CMC5_073720).
D-Fructose 1,6-bisphosphate <=> D-Glyceraldehyde 3-phosphate. D-Fructose 1,6-bisphosphate <=> Glycerone phosphate + D-Glyceraldehyde 3-phosphate (R01068, EC 4.1.2.13). Catalysed by fructose-bisphosphate aldolase, class I: kbaY (CMC5_017690), kbaY (CMC5_060830).
(R)-2-Methylmalate => 2-Methylmaleate. (R)-2-Methylmalate <=> 2-Methylmaleate + H2O (R03896, EC 4.2.1.35). Catalysed by 3-isopropylmalate/(R)-2-methylmalate dehydratase large subunit: CMC5_003450.
2-Methylmaleate => D-erythro-3-Methylmalate. 2-Methylmaleate + H2O <=> D-erythro-3-Methylmalate (R03898, EC 4.2.1.35). Catalysed by 3-isopropylmalate/(R)-2-methylmalate dehydratase large subunit: CMC5_003450.
D-erythro-3-Methylmalate => 2-Oxobutanoate. 2-Oxobutanoate + CO2 + NADH + H+ <=> D-erythro-3-Methylmalate + NAD+ (R00994, EC 1.1.1.85). Catalysed by 3-isopropylmalate dehydrogenase: leuB (CMC5_005260).
3-(4-Hydroxyphenyl)pyruvate => L-Tyrosine. L-Tyrosine + 2-Oxoglutarate <=> 3-(4-Hydroxyphenyl)pyruvate + L-Glutamate (R00734, EC 2.6.1.1, 2.6.1.57). Catalysed by aspartate aminotransferase: CMC5_000580, CMC5_053800, CMC5_059120; aromatic-amino-acid transaminase: CMC5_003590.
Prephenate => L-Arogenate. Oxaloacetate + L-Arogenate <=> L-Aspartate + Prephenate (R01731, EC 2.6.1.57). Catalysed by aromatic-amino-acid transaminase: CMC5_003590.
L-Arogenate => L-Phenylalanine. L-Arogenate <=> L-Phenylalanine + H2O + CO2 (R00691, EC 4.2.1.51). Catalysed by chorismate mutase / prephenate dehydratase: CMC5_064460.
D-Ribose 5-phosphate => 5-Phospho-alpha-D-ribose 1-diphosphate. ATP + D-Ribose 5-phosphate <=> AMP + 5-Phospho-alpha-D-ribose 1-diphosphate (R01049, EC 2.7.6.1). Catalysed by ribose-phosphate pyrophosphokinase: prsA (CMC5_070310), prsA (CMC5_078390).
3-Methyl-2-oxobutanoic acid => alpha-Isopropylmalate. alpha-Isopropylmalate + CoA <=> Acetyl-CoA + 3-Methyl-2-oxobutanoic acid + H2O (R01213, EC 2.3.3.13). Catalysed by 2-isopropylmalate synthase: CMC5_084160.
alpha-Isopropylmalate => (2R,3S)-3-Isopropylmalate. (2R,3S)-3-Isopropylmalate <=> alpha-Isopropylmalate (R10170, EC 4.2.1.33). Catalysed by 3-isopropylmalate/(R)-2-methylmalate dehydratase large subunit: CMC5_003450.
(2R,3S)-3-Isopropylmalate => 4-Methyl-2-oxopentanoate. (2R,3S)-3-Isopropylmalate + NAD+ <=> 4-Methyl-2-oxopentanoate + CO2 + NADH + H+ (R10052, EC 1.1.1.85). Catalysed by 3-isopropylmalate dehydrogenase: leuB.
L-Aspartate <=> Oxaloacetate. L-Aspartate + 2-Oxoglutarate <=> Oxaloacetate + L-Glutamate (R00355, EC 2.6.1.1). Catalysed by aspartate aminotransferase: CMC5_000580, CMC5_053800, CMC5_059120.
L-Aspartate => L-Asparagine. ATP + L-Aspartate + L-Glutamine + H2O <=> AMP + Diphosphate + L-Asparagine + L-Glutamate (R00578, EC 6.3.5.4). Catalysed by asparagine synthase (glutamine-hydrolysing): CMC5_016930, CMC5_017220, CMC5_041050.
L-Glutamate => L-Glutamine. ATP + L-Glutamate + Ammonia <=> ADP + Orthophosphate + L-Glutamine (R00253, EC 6.3.1.2). Catalysed by glutamine synthetase: glnA (CMC5_075850).
L-Glutamine => L-Glutamate. 2 L-Glutamate + NADP+ <=> L-Glutamine + 2-Oxoglutarate + NADPH + H+ (R00114, EC 1.4.1.13). Catalysed by glutamate synthase (NADPH) small chain: gltD (CMC5_078660).
L-Threonine <=> Glycine. L-Threonine <=> Glycine + Acetaldehyde (R00751, EC 4.1.2.48). Catalysed by threonine aldolase: CMC5_035570.
Glycine <=> L-Serine. 5,10-Methylenetetrahydrofolate + Glycine + H2O <=> Tetrahydrofolate + L-Serine (R00945, EC 2.1.2.1). Catalysed by glycine hydroxymethyltransferase: glyA (CMC5_069780).
L-Serine => Pyruvate. L-Serine <=> Pyruvate + Ammonia (R00220, EC 4.3.1.17, 4.3.1.19). Catalysed by L-serine dehydratase: CMC5_029480; threonine dehydratase: CMC5_031760.
2-Oxoglutarate <=> L-Glutamate. L-Alanine + 2-Oxoglutarate <=> Pyruvate + L-Glutamate (R00258, EC 2.6.1.2). Catalysed by alanine-synthesizing transaminase: CMC5_060510.
(S)-1-Pyrroline-5-carboxylate => L-Proline. L-Proline + NAD+ <=> (S)-1-Pyrroline-5-carboxylate + NADH + H+ (R01248, EC 1.5.1.2). Catalysed by pyrroline-5-carboxylate reductase: proC.
O-Phospho-L-serine => L-Cysteine. O-Phospho-L-serine + Hydrogen sulfide <=> L-Cysteine + Orthophosphate (R07274, EC 2.5.1.47). Catalysed by cysteine synthase: cysM.
O-Acetyl-L-serine => S-Sulfo-L-cysteine. O-Acetyl-L-serine + Thiosulfate <=> S-Sulfo-L-cysteine + Acetate (R03132, EC 2.5.1.144). Catalysed by S-sulfo-L-cysteine synthase (O-acetyl-L-serine-dependent): cysM (CMC5_032960).
L-Leucine <=> 4-Methyl-2-oxopentanoate. L-Leucine + 2-Oxoglutarate <=> 4-Methyl-2-oxopentanoate + L-Glutamate (R01090, EC 2.6.1.42). Catalysed by branched-chain amino acid aminotransferase: ilvE.

This pathway is Biosynthesis of amino acids - Chondromyces crocatus.
KEGG pathway ccro01230
Class: Pathway map

This map presents a modular architecture of the biosynthesis pathways of twenty amino acids, which may be viewed as consisting of the core part and its extensions. The core part is the KEGG module for conversion of three-carbon compounds from glyceraldehyde-3P to pyruvate, together with the pathways around serine and glycine. This KEGG module is the most conserved one in the KEGG MODULE database and is found in almost all the completely sequenced genomes. The extensions are the pathways containing the reaction modules RM001, RM033, RM032, and RM002 for biosynthesis of branched-chain amino acids (left) and basic amino acids (bottom), and the pathways for biosynthesis of histidine and aromatic amino acids (top right). It is interesting to note that the so-called essential amino acids that cannot be synthesized in human and other organisms generally appear in these extensions. Furthermore, the bottom extension of basic amino acids appears to be most divergent containing multiple pathways for lysine biosynthesis and multiple gene sets for arginine biosynthesis.

Modules complete in this genome:
Cysteine biosynthesis, serine => cysteine (M00021)
Phenylalanine biosynthesis, chorismate => phenylpyruvate => phenylalanine (M00024)
Ornithine biosynthesis, glutamate => ornithine (M00028)
Cysteine biosynthesis, homocysteine + serine => cysteine (M00338)
Citrate cycle, first carbon oxidation, oxaloacetate => 2-oxoglutarate (M00010)
Glycolysis, core module involving three-carbon compounds (M00002)
PRPP biosynthesis, ribose-5P => PRPP (M00005)
Pentose phosphate pathway, non-oxidative phase, fructose-6P => ribose-5P (M00007)
Proline biosynthesis, glutamate => proline (M00015)
Lysine biosynthesis, succinyl-DAP pathway, aspartate => lysine (M00016)
Threonine biosynthesis, aspartate => homoserine => threonine (M00018)
Arginine biosynthesis, ornithine => arginine (M00844)
Arginine biosynthesis, glutamate => acetylcitrulline => arginine (M00845)
